Path2Models BMID000000142179: Pyruvate metabolism
Organism: Propionibacterium acidipropionici (strain ATCC 4875 / DSM 20272 / JCM 6432 / NBRC 12425 / NCIMB 8070)
29 reactions and 39 genes.
The model assigns no subsystems; reactions are grouped by the KEGG pathway of their KEGG reaction, so a group may be only a fragment of its pathway. Arrows are two-way because the pipeline did not curate directions.

- H2O + acetyl phosphate(2-) <-> H(+) + acetate + phosphate in the intracellular. Acetyl phosphate phosphohydrolase (EC 3.6.1.7), encoded by PACID_02140.
- H2O + pyruvate + Ubiquinone <-> CO(2) + acetate + Ubiquinol in the intracellular. pyruvate:ubiquinone oxidoreductase (EC 1.2.5.1), encoded by PACID_21650.
- H(+) + acetate + ATP <-> diphosphate(3-) + acetyl AMP in the intracellular. ATP:acetate adenylyltransferase (EC 6.2.1.1), encoded by PACID_13940.
- H(+) + AMP + acetyl-CoA(4-) <-> CoA + acetyl AMP in the intracellular. acetyl adenylate:CoA acetyltransferase (EC 6.2.1.1), encoded by PACID_13940.
- pyruvate + ATP + phosphate <-> H(+) + diphosphate(3-) + AMP + phosphoenolpyruvate in the intracellular. ATP:pyruvate,phosphate phosphotransferase (EC 2.7.9.1), encoded by PACID_07000.
- pyruvate + ATP <-> H(+) + ADP + phosphoenolpyruvate in the intracellular. ATP:pyruvate 2-O-phosphotransferase (EC 2.7.1.40), encoded by PACID_12960 or PACID_13260 or PACID_26780.
- H2O + pyruvate + ATP <-> 2 H(+) + AMP + phosphoenolpyruvate + phosphate in the intracellular. ATP:pyruvate,water phosphotransferase (EC 2.7.9.2), encoded by PACID_26780 or PACID_12960.
- pyruvate + ribonucleoside triphosphate <-> ribonucleoside diphosphate + phosphoenolpyruvate in the intracellular. NTP:pyruvate O2-phosphotransferase (EC 2.7.1.40), encoded by PACID_12960 or PACID_26780.
- CoA + acetate + ATP <-> acetyl-CoA(4-) + ADP + phosphate in the intracellular. Acetate:CoA ligase (ADP-forming) (EC 6.2.1.13), encoded by PACID_13940.
- dihydrolipoylprotein + acetyl-CoA(4-) <-> CoA + [Dihydrolipoyllysine-residue acetyltransferase] S-acetyldihydrolipoyllysine in the intracellular. acetyl-CoA:enzyme N6-(dihydrolipoyl)lysine S-acetyltransferase (EC 2.3.1.12), encoded by PACID_31100 or PACID_15020 or PACID_16890 or PACID_24290 or PACID_31110 or PACID_31120.
- H(+) + [Dihydrolipoyllysine-residue acetyltransferase] S-acetyldihydrolipoyllysine + Thiamine diphosphate <-> 2-Hydroxyethyl-ThPP + Enzyme N6-(lipoyl)lysine in the intracellular. R03270 (EC 1.2.4.1), encoded by PACID_15020 or PACID_31110 or PACID_31120 or PACID_16890 or PACID_24290 or PACID_31100.
- H(+) + H(+) + pyruvate + Thiamine diphosphate <-> CO(2) + 2-Hydroxyethyl-ThPP in the intracellular. pyruvate:thiamin diphosphate acetaldehydetransferase (decarboxylating) (EC 1.2.4.1, 2.2.1.6, 4.1.1.1), encoded by PACID_15020 or PACID_31110 or PACID_31120 or PACID_00370 or PACID_20650 or PACID_20670 or PACID_16890 or PACID_24290 or PACID_31100.
- H(+) + oxaloacetate <-> CO(2) + pyruvate in the intracellular. oxaloacetate carboxy-lyase (pyruvate-forming) (EC 1.1.1.38, 1.1.1.40, 4.1.1.-, 4.1.1.3), encoded by PACID_02190 or PACID_07970 or PACID_00400.
- NAD(+) + (S)-malate <-> NADH(2-) + CO(2) + pyruvate in the intracellular. (S)-malate:NAD+ oxidoreductase (decarboxylating) (EC 1.1.1.38, 1.1.1.39, 1.1.1.40, 4.1.1.3), encoded by PACID_02100.
- H(+) + CO(2) + reduced ferredoxin + acetyl-CoA(4-) <-> CoA + oxidized ferredoxin + pyruvate in the intracellular. pyruvate:ferredoxin 2-oxidoreductase (CoA-acetylating) (EC 1.2.7.-, 1.2.7.1), encoded by PACID_15020 or PACID_16890 or PACID_24290 or PACID_31100 or PACID_31110 or PACID_31120 or PACID_05170.
- H(+) + NADH(2-) + pyruvate <-> (S)-lactate + NAD(+) in the intracellular. (S)-Lactate:NAD+ oxidoreductase (EC 1.1.1.27), encoded by PACID_00350 or PACID_00390.
- H2O + (S)-lactaldehyde + NAD(+) <-> 2 H(+) + NADH(2-) + (S)-lactate in the intracellular. (S)-lactaldehyde:NAD+ oxidoreductase (EC 1.2.1.-, 1.2.1.21, 1.2.1.22), encoded by PACID_06550.
- 2 H(+) + pyruvate + 2 ferrocytochrome c <-> (S)-lactate + 2 ferricytochrome c in the intracellular. (S)-Lactate:ferricytochrome-c 2-oxidoreductase (EC 1.1.2.3), encoded by PACID_00350 or PACID_00390.
- pyruvate + (S)-malate <-> (S)-lactate + oxaloacetate in the intracellular. (S)-Lactate:oxaloacetate oxidoreductase (EC 1.1.99.7), encoded by PACID_00350 or PACID_00390.
- H(+) + NADH(2-) + oxaloacetate <-> NAD(+) + (S)-malate in the intracellular. (S)-malate:NAD+ oxidoreductase (EC 1.1.1.299, 1.1.1.37, 1.1.1.38), encoded by PACID_24560.
- H2O + fumarate(2-) <-> (S)-malate in the intracellular. (S)-malate hydro-lyase (fumarate-forming) (EC 4.2.1.2), encoded by PACID_33440.
- H(+) + oxaloacetate + NADPH <-> NADP(+) + (S)-malate in the intracellular. (S)-malate:NADP+ oxidoreductase (EC 1.1.1.299, 1.1.1.82), encoded by PACID_24560.
- H(+) + NADH(2-) + Enzyme N6-(lipoyl)lysine <-> dihydrolipoylprotein + NAD(+) in the intracellular. enzyme N6-(dihydrolipoyl)lysine:NAD+ oxidoreductase (EC 1.8.1.4), encoded by PACID_16890 or PACID_24290 or PACID_12130 or PACID_19760 or PACID_26150 or PACID_26160 or PACID_15020 or PACID_31100 or PACID_31110 or PACID_31120.
- H2O + methylglyoxal + NAD(+) <-> 2 H(+) + NADH(2-) + pyruvate in the intracellular. pyruvaldehyde:NAD+ oxidoreductase (EC 1.2.1.22, 1.2.1.23, 1.2.1.8), encoded by PACID_06550.
- pyruvate + ATP + bicarbonate <-> H(+) + oxaloacetate + ADP + phosphate in the intracellular. Pyruvate:carbon-dioxide ligase (ADP-forming) (EC 6.4.1.1), encoded by PACID_00400 or PACID_02190 or PACID_07970.
- CoA + pyruvate <-> acetyl-CoA(4-) + formate in the intracellular. Acetyl-CoA:formate C-acetyltransferase (EC 1.97.1.4, 2.3.1.54), encoded by PACID_15020 or PACID_16890 or PACID_24290 or PACID_31100 or PACID_31110 or PACID_31120.
- H2O + acetyl-CoA(4-) + 3-methyl-2-oxobutanoate <-> H(+) + CoA + (2S)-2-isopropylmalate(2-) in the intracellular. acetyl-CoA:3-methyl-2-oxobutanoate C-acetyltransferase (thioester-hydrolysing, carboxymethyl-forming) (EC 2.3.3.13, 4.1.3.12), encoded by PACID_14380 or PACID_20580.
- H(+) + malonyl-CoA(5-) + ADP + phosphate <-> acetyl-CoA(4-) + ATP + bicarbonate in the intracellular. Acetyl-CoA:carbon-dioxide ligase (ADP-forming) (EC 6.4.1.2), encoded by PACID_24270.
- succinate(2-) + Ubiquinone <-> Ubiquinol + fumarate(2-) in the intracellular. Succinate:ubiquinone oxidoreductase (EC 1.3.5.1), encoded by PACID_18400 or PACID_18410 or PACID_18420 or PACID_21310 or PACID_21320 or PACID_21330.